Genome-scale model of Yarrowia lipolytica W29 (yhong075-sketch/iyali26_gem): Purine metabolism
Organism: Yarrowia lipolytica
86 reactions and 58 genes.

1. 3',5'-cyclic-nucleotide phosphodiesterase, EC 3.1.4.17, 3.1.4.35
   H2O + 3',5'-cyclic dAMP -> dAMP  (cytoplasm)
   Genes: COBRAProtein38
   Rhea 16957, 16958; KEGG R01234; MetaNetX MNXR189614

2. 5'-nucleotidase (dAMP), EC 3.1.3.5, 3.1.3.2, 3.1.3.31, 3.1.3.89
   H2O + dAMP -> phosphate + 2'-deoxyadenosine  (cytoplasm)
   Genes: COBRAProtein871 or YALI1_C27229g
   Rhea 29371, 29372; KEGG R02088; MetaNetX MNXR102036

3. purine-nucleoside phosphorylase (deoxyadenosine), EC 2.4.2.1
   phosphate + 2'-deoxyadenosine <-> adenine + 2-deoxy-D-ribofuranose 1-phosphate  (cytoplasm)
   Genes: YALI1_F37714g
   Rhea 27742, 27743; KEGG R02557; MetaNetX MNXR146171

4. adenine phosphoribosyltransferase, EC 2.4.2.7
   adenine + PRPP + 5 H+_p+1 -> AMP + diphosphate  (cytoplasm)
   Genes: COBRAProtein102
   MetaNetX MNXR152886

5. purine-nucleoside phosphorylase (adenosine), EC 2.4.2.1
   phosphate + adenosine <-> adenine + alpha-D-ribose 1-phosphate  (cytoplasm)
   Genes: YALI1_F37714g
   Rhea 27642, 27643; KEGG R01561; MetaNetX MNXR133777

6. phosphopentomutase, EC 5.4.2.2
   alpha-D-ribose 1-phosphate <-> ribose-5-phosphate  (cytoplasm)
   Genes: YALI1_E02832g or YALI1_E02616g
   Rhea 27658, 27659; KEGG R02749; MetaNetX MNXR146101

7. phosphoribosylpyrophosphate synthetase, EC 2.7.6.1
   ATP + ribose-5-phosphate -> 5 H+_p+1 + AMP + PRPP  (cytoplasm)
   Genes: (YALI1_B01428g and COBRAProtein579) or (YALI1_B01428g and YALI1_F32363g)
   Rhea 15609, 15610; KEGG R01049; MetaNetX MNXR189826

8. 5'-phosphoribosylformyl glycinamidine synthetase, EC 6.3.5.3
   H2O + L-glutamine + ATP + 5'-phosphoribosyl-N-formylglycineamide + H+_p+1 -> phosphate + L-glutamate + ADP + 5'-phosphoribosyl-N-formylglycineamidine  (cytoplasm)
   Genes: YALI1_F37559g
   Rhea 17129, 17130; KEGG R04463; MetaNetX MNXR165854

9. phopshoribosylaminoimidazole synthetase, EC 6.3.3.1, 6.3.4.13
   ATP + 5'-phosphoribosyl-N-formylglycineamidine -> phosphate + ADP + 5'-phosphoribosyl-5-aminoimidazole  (cytoplasm)
   Genes: COBRAProtein556
   Rhea 23032, 23033; KEGG R04208; MetaNetX MNXR108734

10. phosphoribosylaminoimidazole-carboxylase, EC 4.1.1.21
   H2O + CO2 + ATP + 5'-phosphoribosyl-5-aminoimidazole -> 2 H+_p+1 + phosphate + ADP + phosphoribosyl-carboxy-aminoimidazole  (cytoplasm)
   Genes: YALI1_B30090g
   Rhea 10792, 10793; KEGG R04209; MetaNetX MNXR108735

11. adenosylmethionine-8-amino-7-oxononanoate transaminase, EC 2.6.1.62
   8-amino-7-oxononanoate + S-adenosyl-L-methionine <-> 7,8-diaminononanoate + S-adenosyl-4-methylthio-2-oxobutanoate + H+_p+1  (cytoplasm)
   Genes: YALI1_E25585g or COBRAProtein108 or YALI1_C07360g
   MetaNetX MNXR152974

12. adenylosuccinate lyase (AICAR), EC 4.3.2.2
   5'-phosphoribosyl-4-(N-succinocarboxamide)-5-aminoimidazole + 2 H+_p+1 -> AICAR + fumarate  (cytoplasm)
   Genes: YALI1_B22614g
   Rhea 23920, 23921; KEGG R04559; MetaNetX MNXR189171

13. phosphoribosylaminoimidazolecarboxamide formyltransferase, EC 2.1.2.3
   AICAR + 10-formyl-THF + 2 H+_p+1 <-> THF + phosphoribosyl-formamido-carboxamide  (cytoplasm)
   Genes: YALI1_D32209g
   Rhea 22192, 22193; KEGG R04560; MetaNetX MNXR190625

14. inosine monophosphate cyclohydrolase, EC 3.5.4.10
   phosphoribosyl-formamido-carboxamide + 2 H+_p+1 <-> H2O + IMP  (cytoplasm)
   Genes: YALI1_D32209g

15. 5'-nucleotidase (IMP), EC 3.1.3.5, 3.1.3.99
   H2O + IMP -> phosphate + inosine  (cytoplasm)
   Genes: COBRAProtein58
   Rhea 27718, 27719; KEGG R01126; MetaNetX MNXR188527

16. inosine phosphorylase, EC 2.4.2.1
   phosphate + inosine <-> hypoxanthine + alpha-D-ribose 1-phosphate  (cytoplasm)
   Genes: YALI1_F37714g
   Rhea 27646, 27647; KEGG R01863; MetaNetX MNXR132656

17. hypoxanthine phosphoribosyltransferase (Hypoxanthine), EC 2.4.2.8
   PRPP + hypoxanthine + 5 H+_p+1 -> IMP + diphosphate  (cytoplasm)
   Genes: YALI1_E19958g
   Rhea 17973, 17974; KEGG R01132; MetaNetX MNXR145269

18. adenylosuccinate synthase, EC 6.3.4.4
   IMP + GTP + L-aspartate -> 4 H+_p+1 + phosphate + adenylo-succinate + GDP  (cytoplasm)
   Genes: COBRAProtein115
   Rhea 15753, 15754; KEGG R01135; MetaNetX MNXR192666

19. adenylosuccinate lyase, EC 4.3.2.2
   adenylo-succinate + 4 H+_p+1 <-> AMP + fumarate  (cytoplasm)
   Genes: YALI1_B22614g
   Rhea 23920, 23921; KEGG R04559; MetaNetX MNXR189171

20. Ap4A hydrolase, EC 3.6.1.41
   H2O + P(1),P(4)-bis(5'-adenosyl) tetraphosphate + 4 H+_p+1 <-> 2 ADP  (cytoplasm)
   Genes: COBRAProtein172
   Rhea 24252, 24253; KEGG R00125; MetaNetX MNXR190680

21. ATP adenylyltransferase
   H+_p+1 + ADP + GTP -> phosphate + P1-(5'-adenosyl),P4-(5'-guanosyl) tetraphosphate  (cytoplasm)
   Genes: YALI1_F37916g
   MetaNetX MNXR136085

22. glycinamide ribotide transformylase, EC 2.1.2.2
   10-formyl-THF + 5-phospho-ribosyl-glycineamide + H+_p+1 -> 5'-phosphoribosyl-N-formylglycineamide + THF  (cytoplasm)
   Genes: YALI1_D03865g

23. GMP synthase, EC 6.3.5.2
   H2O + L-glutamine + ATP + xanthosine-5-phosphate + 2 H+_p+1 -> L-glutamate + AMP + GMP + diphosphate  (cytoplasm)
   Genes: COBRAProtein396
   MetaNetX MNXR180538

24. guanylate kinase, EC 2.7.4.8
   GMP + ATP <-> ADP + GDP  (cytoplasm)
   Genes: YALI1_C23511g
   Rhea 20780, 20781; KEGG R00332; MetaNetX MNXR188119

25. guanylate kinase (GMP:dATP), EC 2.7.4.8
   GMP + dATP <-> GDP + dADP  (cytoplasm)
   Genes: YALI1_C23511g
   MetaNetX MNXR188121

26. nucleoside diphosphate kinase, EC 2.7.4.6
   ATP + dADP <-> ADP + dATP  (cytoplasm)
   Genes: YALI1_F12874g
   Rhea 27674, 27675; KEGG R01137; MetaNetX MNXR101940

27. deoxyadenylate kinase, EC 2.7.4.3, 2.7.4.13, 2.7.4.4, 2.7.4.11
   dAMP + ATP <-> ADP + dADP  (cytoplasm)
   Genes: YALI1_F12969g or YALI1_B29895g
   Rhea 23100, 23101; KEGG R01547; MetaNetX MNXR96117

28. 5'-nucleotidase (GMP), EC 3.1.3.5, 3.1.3.-, 3.1.3.2
   H2O + GMP -> phosphate + guanosine  (cytoplasm)
   Genes: COBRAProtein871 or YALI1_C27229g
   Rhea 27714, 27715; KEGG R01227; MetaNetX MNXR188143

29. gnnuc, EC 3.2.2.1, 3.2.2.8
   guanosine + H2O -> D-ribose + guanine  (cytoplasm)
   Genes: YALI1_F05220g
   Rhea 30771, 30772; KEGG R01677; MetaNetX MNXR145108

30. guanine deaminase, EC 3.5.4.3
   H2O + guanine -> ammonium + 9H-xanthine  (cytoplasm)
   Genes: COBRAProtein408
   Rhea 14665, 14666; KEGG R01676; MetaNetX MNXR145141

31. purine-nucleoside phosphorylase (xanthosine), EC 2.4.2.1
   phosphate + xanthosine <-> 9H-xanthine + alpha-D-ribose 1-phosphate  (cytoplasm)
   Genes: YALI1_F37714g
   Rhea 27638, 27639; KEGG R02297; MetaNetX MNXR188726

32. xanthine phosphoribosyltransferase, EC 2.4.2.8, 2.4.2.22
   PRPP + 9H-xanthine + 3 H+_p+1 -> diphosphate + xanthosine-5-phosphate  (cytoplasm)
   Genes: YALI1_E19958g
   Rhea 10800, 10801; KEGG R02142; MetaNetX MNXR189022

33. 5'-nucleotidase (XMP), EC 3.1.3.5
   H2O + xanthosine-5-phosphate + 2 H+_p+1 -> phosphate + xanthosine  (cytoplasm)
   Genes: COBRAProtein871 or YALI1_C27229g
   Rhea 28530, 28531; KEGG R02719; MetaNetX MNXR188525

34. xanthine dehydrogenase, EC 1.17.1.4, 1.1.1.204
   H2O + NAD + 9H-xanthine -> NADH + urate  (cytoplasm)
   Genes: COBRAProtein973
   Rhea 16669, 16670; KEGG R02103; MetaNetX MNXR146739

35. urate oxidase, EC 1.7.3.3
   H2O + oxygen + urate -> hydrogen peroxide + 5-hydroxyisourate  (cytoplasm)
   Genes: YALI1_F12895g
   Rhea 21368, 21369; KEGG R02106; MetaNetX MNXR146721

36. hydroxyisourate hydrolase, EC 3.5.2.17
   H2O + 5-hydroxyisourate -> OHCU  (cytoplasm)
   Genes: YALI1_F29836g
   Rhea 23736, 23737; KEGG R06601; MetaNetX MNXR100652

37. OHCU decarboxylase, EC 4.1.1.97, 4.1.1.-
   OHCU <-> CO2 + allantoin  (cytoplasm)
   Genes: COBRAProtein976
   MetaNetX MNXR96142

38. allantoinase, EC 3.5.2.5
   H2O + allantoin <-> allantoate  (cytoplasm)
   Genes: YALI1_F30479g
   Rhea 17029, 17030; KEGG R02425; MetaNetX MNXR107498

39. allantoate amidinohydrolase, EC 3.5.3.4
   H2O + allantoate <-> urea + ureidoglycolic acid  (cytoplasm)
   Genes: YALI1_D22906g
   MetaNetX MNXR154589

40. ureidoglycolate hydrolase, EC 3.5.3.19, 4.3.2.3
   ureidoglycolic acid -> glyoxylate + urea  (cytoplasm)
   Genes: YALI1_F09856g
   Rhea 19809, 19810; KEGG R00469; MetaNetX MNXR105091

41. guanosine phosphorylase, EC 2.4.2.1
   phosphate + guanosine <-> guanine + alpha-D-ribose 1-phosphate  (cytoplasm)
   Genes: YALI1_F37714g
   Rhea 13233, 13234; KEGG R02147; MetaNetX MNXR146175

42. guanine phosphoribosyltransferase, EC 2.4.2.7, 2.4.2.-, 2.4.2.8, 2.4.2.22
   PRPP + guanine + 5 H+_p+1 -> GMP + diphosphate  (cytoplasm)
   Genes: YALI1_E19958g
   Rhea 25424, 25425; KEGG R01229; MetaNetX MNXR145113

43. purine-nucleoside phosphorylase (deoxyguanosine), EC 2.4.2.1
   phosphate + 2'-deoxyguanosine <-> 2-deoxy-D-ribofuranose 1-phosphate + guanine  (cytoplasm)
   Genes: YALI1_F37714g
   Rhea 27738, 27739; KEGG R01969; MetaNetX MNXR146176

44. purine-nucleoside phosphorylase (deoxyinosine), EC 2.4.2.1
   phosphate + 2'-deoxyinosine <-> 2-deoxy-D-ribofuranose 1-phosphate + hypoxanthine  (cytoplasm)
   Genes: YALI1_F37714g
   Rhea 27750, 27751; KEGG R02748; MetaNetX MNXR146182

45. nucleoside diphosphate kinase, EC 2.7.4.6
   ATP + dIDP <-> ADP + dITP + H+_p+1  (cytoplasm)
   Genes: YALI1_F12874g
   MetaNetX MNXR180517

46. phosphoribosyl amino imidazolesuccinocarbozamide synthetase
   ATP + L-aspartate + phosphoribosyl-carboxy-aminoimidazole <-> H+_p+1 + phosphate + ADP + 5'-phosphoribosyl-4-(N-succinocarboxamide)-5-aminoimidazole  (cytoplasm)
   Genes: COBRAProtein574

47. phosphoribosylpyrophosphate amidotransferase, EC 2.4.2.14
   H2O + L-glutamine + PRPP + 4 H+_p+1 -> L-glutamate + diphosphate + 5-phosphoribosylamine  (cytoplasm)
   Genes: YALI1_B20153g
   Rhea 14905, 14906; KEGG R01072; MetaNetX MNXR188137

48. phosphoribosylglycinamidine synthetase, EC 6.3.4.13, 6.3.3.1
   ATP + L-glycine + 5-phosphoribosylamine -> phosphate + ADP + 5-phospho-ribosyl-glycineamide  (cytoplasm)
   Genes: COBRAProtein556
   Rhea 17453, 17454; KEGG R04144; MetaNetX MNXR188698

49. glycinamide ribonucleotide transformylase, EC 2.1.2.-, 4.1.1.21
   formate + ATP + 5-phospho-ribosyl-glycineamide -> phosphate + ADP + 5'-phosphoribosyl-N-formylglycineamide + H+_p+1  (cytoplasm)
   Genes: YALI1_B30090g
   Rhea 24829, 24830; KEGG R06974; MetaNetX MNXR166374

50. ADP-ribose ribophosphohydrolase, EC 3.6.1.13, 3.6.1.-, 3.6.1.21, 3.6.1.53
   H2O + ADP-ribose + 2 H+_p+1 -> AMP + ribose-5-phosphate  (cytoplasm)
   Genes: YALI1_F33579g
   Rhea 10412, 10413; KEGG R01054; MetaNetX MNXR152012

51. 2'-Deoxyinosine-5'-triphosphate pyrophosphohydrolase, EC 3.6.1.19, 3.6.1.66
   H2O + dITP -> H+_p+1 + diphosphate + 2'-deoxyinosine-5-phosphate  (cytoplasm)
   Genes: COBRAProtein966
   Rhea 28342, 28343; KEGG R03531; MetaNetX MNXR145805

52. IMP dehydrogenase, EC 1.1.1.205
   H2O + IMP + NAD -> 2 H+_p+1 + NADH + xanthosine-5-phosphate  (cytoplasm)
   Genes: YALI1_D27148g
   Rhea 11708, 11709; KEGG R01130; MetaNetX MNXR188253

53. 3',5'-cyclic-nucleotide phosphodiesterase, EC 3.1.4.17, 3.1.4.35
   H2O + 3',5'-cyclic IMP -> IMP  (cytoplasm)
   Genes: COBRAProtein38
   Rhea 16957, 16958; KEGG R01234; MetaNetX MNXR189614

54. 3',5'-cyclic-nucleotide phosphodiesterase, EC 3.1.4.17, 3.1.4.35
   H2O + 3',5'-cyclic CMP -> CMP  (cytoplasm)
   Genes: COBRAProtein38
   Rhea 16957, 16958; KEGG R01234; MetaNetX MNXR189614

55. adenosine monophosphate deaminase, EC 3.5.4.6, 3.5.4.17
   H2O + AMP -> ammonium + IMP  (cytoplasm)
   Genes: COBRAProtein104
   Rhea 14777, 14778; KEGG R00181; MetaNetX MNXR190279

56. adenylate cyclase, EC 4.6.1.1
   ATP -> 3',5'-cyclic AMP + diphosphate  (cytoplasm)
   Genes: YALI1_B24424g
   Rhea 15389, 15390; KEGG R00089; MetaNetX MNXR95444

57. 3',5'-cyclic-nucleotide phosphodiesterase, EC 3.1.4.17, 3.1.4.35
   H2O + 3',5'-cyclic AMP -> AMP  (cytoplasm)
   Genes: YALI1_E38561g or COBRAProtein38
   Rhea 16957, 16958; KEGG R01234; MetaNetX MNXR189614

58. adenylate kinase, EC 2.7.4.3
   AMP + ATP <-> 2 ADP  (cytoplasm)
   Genes: COBRAProtein112 or YALI1_B29895g
   Rhea 12973, 12974; KEGG R00127; MetaNetX MNXR95450

59. adenylate kinase, EC 2.7.4.10
   ATP + AMP <-> 2 ADP  (mitochondria)
   Genes: YALI1_F33951g
   Rhea 12973, 12974; KEGG R00127; MetaNetX MNXR95450

60. adenylate kinase (GTP), EC 2.7.4.10
   AMP + GTP <-> ADP + GDP  (mitochondria)
   Genes: YALI1_F33951g
   Rhea 29863, 29864; MetaNetX MNXR190581

61. ATP adenylyltransferase, EC 2.7.7.53
   ATP + ADP -> 4 H+_p+1 + phosphate + P(1),P(4)-bis(5'-adenosyl) tetraphosphate  (cytoplasm)
   Genes: YALI1_F37916g
   Rhea 16577, 16578; KEGG R00126; MetaNetX MNXR190577

62. ATP adenylyltransferase, EC 2.7.7.53
   GTP + GDP -> 4 H+_p+1 + phosphate + P(1),P(4)-bis(5'-guanosyl) tetraphosphate  (cytoplasm)
   Genes: YALI1_F37916g
   MetaNetX MNXR190720

63. NAD nucleosidase nuclear, EC 3.2.2.5
   H2O + NAD -> 2 H+_p+1 + ADP-ribose + nicotinamide  (nucleus)
   Genes: YALI1_D26320g or YALI1_D02416g or YALI1_F15334g

64. nucleoside diphosphatase, EC 3.6.1.5
   H2O + ADP -> phosphate + AMP  (cytoplasm)
   Genes: YALI1_C27061g

65. nucleoside diphosphatase, EC 3.6.1.5, 3.6.1.42, 3.6.1.6
   H2O + GDP -> phosphate + GMP  (cytoplasm)
   Genes: YALI1_C27061g or YALI1_A01198g
   Rhea 22156, 22157; KEGG R00328; MetaNetX MNXR188495

66. nucleoside diphosphate kinase, EC 2.7.4.6
   ATP + GDP <-> ADP + GTP  (cytoplasm)
   Genes: YALI1_F12874g
   Rhea 27686, 27687; KEGG R00330; MetaNetX MNXR190718

67. nucleoside triphosphatase, EC 3.6.1.5
   H2O + GTP -> phosphate + GDP  (cytoplasm)
   Genes: YALI1_C27061g
   MetaNetX MNXR137380

68. purine-nucleoside phosphorylase (adenosine), EC 2.4.2.1
   phosphate + adenosine <-> adenine + alpha-D-ribose 1-phosphate  (mitochondria)
   Genes: YALI1_F37714g
   Rhea 27642, 27643; KEGG R01561; MetaNetX MNXR133777

69. guanosine phosphorylase, EC 2.4.2.1
   phosphate + guanosine <-> alpha-D-ribose 1-phosphate + guanine  (mitochondria)
   Genes: YALI1_F37714g
   Rhea 13233, 13234; KEGG R02147; MetaNetX MNXR146175

70. ribonucleoside-triphosphate reductase (ATP), EC 1.17.4.2
   ATP + TRX1 -> H2O + dATP + TRX1-disulphide  (cytoplasm)
   Genes: YALI1_F02309g

71. ribonucleoside-triphosphate reductase (GTP), EC 1.17.4.2
   GTP + TRX1 -> H2O + TRX1-disulphide + dGTP  (cytoplasm)
   Genes: YALI1_F02309g

72. nucleoside diphosphate kinase, EC 2.7.4.6
   ATP + dGDP <-> ADP + dGTP  (cytoplasm)
   Genes: YALI1_F12874g
   Rhea 27690, 27691; KEGG R01857; MetaNetX MNXR96118

73. 2'-Deoxyguanosine 5'-triphosphate diphosphohydrolase, EC 3.6.1.19, 3.6.1.66
   H2O + dGTP -> diphosphate + dGMP  (cytoplasm)
   Genes: COBRAProtein966
   Rhea 28362, 28363; KEGG R01855; MetaNetX MNXR145803

74. deoxyguanylate kinase (dGMP:ATP), EC 2.7.4.8
   ATP + dGMP <-> ADP + dGDP  (cytoplasm)
   Genes: YALI1_C23511g
   Rhea 12697, 12698; KEGG R02090; MetaNetX MNXR153326

75. 5'-nucleotidase (dGMP), EC 3.1.3.5, 3.1.3.2, 3.1.3.31, 3.1.3.89
   H2O + dGMP -> phosphate + 2'-deoxyguanosine  (cytoplasm)
   Genes: COBRAProtein871 or YALI1_C27229g
   Rhea 29379, 29380; KEGG R01968; MetaNetX MNXR145799

76. ribonucleotide reductase, EC 1.17.4.1
   ADP + TRX1 -> H2O + dADP + TRX1-disulphide  (cytoplasm)
   Genes: YALI1_D04261g or YALI1_F39330g or YALI1_B05072g
   MetaNetX MNXR173948

77. ribonucleotide reductase, EC 1.17.4.1
   GDP + TRX1 -> H2O + dGDP + TRX1-disulphide  (cytoplasm)
   Genes: YALI1_D04261g or YALI1_F39330g or YALI1_B05072g
   MetaNetX MNXR173948

78. 5'-nucleotidase (AMP), EC 3.1.3.5, 3.1.3.-, 3.1.3.1, 3.1.3.2
   H2O + AMP -> phosphate + adenosine  (cytoplasm)
   Genes: COBRAProtein871 or YALI1_C27229g
   Rhea 29375, 29376; KEGG R00183; MetaNetX MNXR188533

79. adenosine kinase, EC 2.7.1.20
   ATP + adenosine -> AMP + ADP  (cytoplasm)
   Genes: YALI1_F30754g
   Rhea 20824, 20825; KEGG R00185; MetaNetX MNXR190585

80. GTP diphosphohydrolase (diphosphate-forming);, EC 3.6.1.19, 3.6.1.66
   H2O + GTP -> GMP + diphosphate  (cytoplasm)
   Genes: COBRAProtein966
   Rhea 29391, 29392; KEGG R00426; MetaNetX MNXR188543

81. GTP diphosphate-lyase (cyclizing; 3',5'-cyclic-GMP-forming), EC 4.6.1.1
   GTP -> 3',5'-cyclic GMP + diphosphate  (cytoplasm)
   Genes: YALI1_B24424g
   Rhea 13665, 13666; KEGG R00434; MetaNetX MNXR189648

82. 3',5'-cyclic-nucleotide phosphodiesterase, EC 3.1.4.17, 3.1.4.35
   H2O + 3',5'-cyclic GMP -> GMP  (cytoplasm)
   Genes: COBRAProtein38
   Rhea 16957, 16958; KEGG R01234; MetaNetX MNXR189614

83. nucleoside diphosphatase, EC 3.6.1.5
   H2O + IDP -> phosphate + IMP  (cytoplasm)
   Genes: YALI1_C27061g

84. nucleoside diphosphate kinase, EC 2.7.4.6
   ATP + IDP <-> ADP + ITP  (cytoplasm)
   Genes: YALI1_F12874g
   Rhea 30347, 30348; KEGG R00722; MetaNetX MNXR189751

85. nucleoside triphosphatase, EC 3.6.1.5
   H2O + ITP -> phosphate + IDP  (cytoplasm)
   Genes: YALI1_C27061g
   MetaNetX MNXR137380

86. Inosine 5'-triphosphate pyrophosphohydrolase, EC 3.6.1.19, 3.6.1.66
   H2O + ITP -> IMP + diphosphate  (cytoplasm)
   Genes: COBRAProtein966
   Rhea 29399, 29400; KEGG R00720; MetaNetX MNXR188549